# Integrated stress response (ISR) signaling pathway - Blattabacterium sp. (Cryptocercus kyebangensis)
KEGG pathway blck04156
Organism: Blattabacterium sp. (Cryptocercus kyebangensis) (Prokaryotes > Bacteria > Bacteroidota > Blattabacterium)
Genes are placed on KEGG's reference pathway by orthology. The organism may not use every step.
Class: Cellular Processes > Cell growth and death

Genes:
  DM815_02640: molecular chaperone HtpG [K04079]
  DM815_00150: tRNA-Met [K14230]
  DM815_00245: tRNA-Met [K14230]
  DM815_02595: tRNA-Met [K14230]
  DM815_01115: molecular chaperone DnaK [K04043]
  groL (DM815_00990): chaperonin GroEL [K04077; EC 5.6.1.7]
